One subsystem of Th2_SpecificModel_matlab (HelikarLab/COMO), a genome-scale metabolic model of Homo sapiens: 13 reactions and 9 genes.

reaction | equation | compartment | EC | gene rule | PMID
Pyrophasphatase (dephospho-CoA, extracellular) | Dephospho Coenzyme A + H2O -> AMP + 2 H+ + Pantetheine 4-Phosphate | extracellular | 3.6.1.9 | - | -
Phosphatase, Extracellular | H2O + Pantetheine 4-Phosphate -> Orthophosphate + Pantetheine | extracellular | 3.1.3.- | - | -
Pantothenate kinase | ATP + (R)-Pantothenate -> D-4-Phosphopantothenate + ADP + H+ | cytoplasm | 2.7.1.33 | PANK3 or PANK2 or PANK1 or PANK4 | -
4'-Phosphopantothenate:L-cysteine ligase | D-4-Phosphopantothenate + ATP + L-Cysteine -> N-((R)-4-Phosphopantothenoyl)-L-Cysteine + AMP + H+ + Diphosphate | cytoplasm | 3.1.3.4 | PPCS | -
r0671 | D-4-Phosphopantothenate + Cytidine-5'-Triphosphate + L-Cysteine -> N-((R)-4-Phosphopantothenoyl)-L-Cysteine + Cytidine 5'-Monophosphate + H+ + Diphosphate | cytoplasm | 6.3.2.5 | PPCS | -
r0578 | ATP + Pantetheine -> ADP + H+ + Pantetheine 4-Phosphate | cytoplasm | 2.7.1.33 | PANK3 or PANK2 or PANK1 or PANK4 | -
PTPAT | ATP + H+ + Pantetheine 4-Phosphate -> Dephospho Coenzyme A + Diphosphate | cytoplasm | - | COASY | -
Dephospho-CoA kinase | ATP + Dephospho Coenzyme A -> ADP + CoA + H+ | cytoplasm | 2.7.1.24 | COASY | -
r0591 | Dephospho Coenzyme A + H2O <-> AMP + 2 H+ + Pantetheine 4-Phosphate | cytoplasm | 3.6.1.9 | ENPP3 or ENPP1 | -
ATP:pantothenate 4-phosphotransferase Pantothenate and CoA biosynthesis EC:2.7.1.33 | ATP + Pantetheine -> ADP + H+ + Pantetheine 4-Phosphate | mitochondrion | 2.7.1.33 | PANK3 or PANK2 or PANK1 or PANK4 | -
r0590 | ATP + H+ + Pantetheine 4-Phosphate -> Dephospho Coenzyme A + Diphosphate | mitochondrion | 2.7.7.3 | COASY | -
r0033 | ATP + Dephospho Coenzyme A -> ADP + CoA + H+ | mitochondrion | 2.7.1.24 | COASY | -
3-hydroxyisobutyryl-Coenzyme A hydrolase (mitochondrial) | 3-Hydroxypropanoyl Coenzyme A + H2O -> 3-Hydroxypropionate + CoA + H+ | mitochondrion | 3.1.2.4 | HIBCH | -

Genes: COASY, PANK3, PANK2, PANK1, PANK4, PPCS, ENPP3, ENPP1, HIBCH

Subsystem: CoA synthesis